Hyaluronan metabolism in Streptococcus pneumoniae GA13494
Subsystem of AGORA2 Streptococcus pneumoniae GA13494, a genome-scale metabolic model of Streptococcus pneumoniae GA13494, version 2.01. It holds 3 reactions.

1. beta-glucuronidase, hyaluronan degradation, EC 3.2.1.31
   Water + hyaluronan -> D-glucuronate + hyaluronan degradation product 1  (extracellular space)

2. beta-N-acetylhexosaminidase, hyaluronan degradation, EC 3.2.1.52
   Water + hyaluronan degradation product 1 -> N-acetyl-D-glucosamine + hyaluronan biosynthesis, precursor 1  (extracellular space)

3. beta-glucuronidase, hyaluronan degradation, EC 3.2.1.31
   2 Water + hyaluronan biosynthesis, precursor 1 -> N-acetyl-D-glucosamine + D-glucuronate  (extracellular space)